Phenylalanine metabolism in Corynebacterium glutamicum ATCC 13032
Subsystem of Corynebacterium glutamicum ATCC 13032_GCF_000011325.1.seed (wupeng1998/PEAR), a genome-scale metabolic model of Corynebacterium glutamicum ATCC 13032. It holds 4 reactions and 7 genes.
The model file names no subsystems; reactions are grouped by the subsystem or pathway that their identifiers have in BiGG, VMH, KEGG or MetaCyc, so a group may be only a fragment of its pathway.

1. 2-phenylacetamide amidohydrolase (rxn01843_c0), EC 3.5.1.4
   H2O + H+ + 2-Phenylacetamide ⇌ NH3 + PACT  (cytosol)
   Genes: CGL_RS13915 [WP_011015383.1]

2. acetaldehyde:NAD+ oxidoreductase (CoA-acetylating) (rxn00171_c0), EC 1.2.1.10
   NAD + CoA + Acetaldehyde ⇌ NADH + Acetyl-CoA + H+  (cytosol)
   Genes: fudC [WP_011013571.1] or CGL_RS01170 [WP_011013485.1] or adhP [WP_011015397.1]

3. L-Phenylalanine:2-oxoglutarate aminotransferase (rxn00493_c0), EC 2.6.1.1, 2.6.1.5, 2.6.1.57
   2-Oxoglutarate + L-Phenylalanine ⇌ L-Glutamate + Phenylpyruvate  (cytosol)
   Genes: hisC [WP_011013481.1] and CGL_RS10425 [WP_011014880.1]

4. Phenylpyruvate:oxygen oxidoreductase (hydroxylating,decarboxylating) (rxn00999_c0), EC 1.13.11.27
   O2 + Phenylpyruvate → CO2 + 2-Hydroxyphenylacetate  (cytosol)
   Genes: qsuB [WP_011013639.1]